One subsystem of Model Exported from COBRA Toolbox (emilpaulitz/PCM), a genome-scale metabolic model of an organism or community that the file does not name: 9 reactions and 5 genes.

1. dimethylallyltranstransferase_d0, EC 2.5.1.1
   [PR0101] Isopentenyl_diphosphate + Dimethylallyl_diphosphate + 0.44804 prot_standard -> Diphosphate, Pyrophosphate + Geranyl_diphosphate  (chloroplast)

2. 2-C-methyl-D-erythritol_4-phosphate_cytidylyltransferase (reversible), EC 2.7.7.60
   Diphosphate, Pyrophosphate + 4-Cytidine_5-diphospho-2-C-methyl-D-erythritol + 0.286218 prot_G00568 -> H+, proton + 2-C-Methyl-D-erythritol_4-phosphate + Cytidine triphosphate  (chloroplast)
   Genes: ATBur_0_2G11340

3. 1-deoxy-D-xylulose-5-phosphate_isomeroreductase (reversible), EC 1.1.1.267
   Nicotinamide adenine dinucleotide phosphate - reduced + H+, proton + 1-Deoxy-D-xylulose_5-phosphate + 2.72784 prot_G01488 -> Nicotinamide adenine dinucleotide phosphate + 2-C-Methyl-D-erythritol_4-phosphate  (chloroplast)
   Genes: ATBur_0_5G61450

4. 1-deoxy-D-xylulose-5-phosphate_isomeroreductase, EC 1.1.1.267
   Nicotinamide adenine dinucleotide phosphate + 2-C-Methyl-D-erythritol_4-phosphate + 2.72784 prot_G01488 -> Nicotinamide adenine dinucleotide phosphate - reduced + H+, proton + 1-Deoxy-D-xylulose_5-phosphate  (chloroplast)
   Genes: ATBur_0_5G61450

5. 1-deoxy-D-xylulose-5-phosphate_synthase, EC 2.2.1.7
   Pyruvate + H+, proton + Glyceraldehyde 3-phosphate + 31.6012 prot_G00803 -> 1-Deoxy-D-xylulose_5-phosphate + CO2, carbon dioxide  (chloroplast)
   Genes: ATBur_0_3G30770

6. 1-deoxy-D-xylulose-5-phosphate_synthase, EC 2.2.1.7
   Pyruvate + H+, proton + Glyceraldehyde 3-phosphate + 33.4733 prot_G01008 -> 1-Deoxy-D-xylulose_5-phosphate + CO2, carbon dioxide  (chloroplast)
   Genes: ATBur_0_4G22910

7. (E)-4-hydroxy-3-methylbut-2-enyl-diphosphate synthase, EC 1.17.7.1
   H+, proton + 2 Reduced ferredoxin + 2-C-Methyl-D-erythritol 2 4-cyclodiphosphate + 0.44804 prot_standard -> H2O, water + 2 Oxidized ferredoxin + [PR0101] 1-Hydroxy-2-methyl-2-butenyl_4-diphosphate  (chloroplast)

8. 2-C-methyl-D-erythritol 4-phosphate cytidylyltransferase, EC 2.7.7.60
   H+, proton + 2-C-Methyl-D-erythritol_4-phosphate + Cytidine triphosphate + 0.286218 prot_G00568 -> Diphosphate, Pyrophosphate + 4-Cytidine_5-diphospho-2-C-methyl-D-erythritol  (chloroplast)
   Genes: ATBur_0_2G11340

9. CDP-ME_kinase, EC 2.7.1.148
   Adenosine 5-triphosphate + 4-Cytidine_5-diphospho-2-C-methyl-D-erythritol + 0.487235 prot_G00432 -> Adenosine 5-diphosphate + H+, proton + 2-Phospho-4-cytidine_5-diphospho-2-C-methyl-D-erythritol  (chloroplast)
   Genes: ATBur_0_2G26100

Subsystem: terpenoid backbone biosynthesis, MEP/DOXP pathway